A KEGG organism pathway
Organism: Glaciecola sp. 4H-3-7+YE-5 (Prokaryotes > Bacteria > other Gammaproteobacteria > Glaciecola) (part 1 of 2)
Genes are placed on KEGG's reference pathway by orthology. The organism may not use every step.

Reaction sequence 1:
1. L-Glutamate => L-Glutamyl-tRNA(Glu). tRNA(Glu) + L-Glutamate + ATP <=> L-Glutamyl-tRNA(Glu) + Diphosphate + AMP (R05578, EC 6.1.1.17). Catalysed by glutamyl-tRNA synthetase: Glaag_1407.
2. L-Glutamyl-tRNA(Glu) => (S)-4-Amino-5-oxopentanoate. L-Glutamyl-tRNA(Glu) + NADPH + H+ <=> (S)-4-Amino-5-oxopentanoate + tRNA(Glu) + NADP+ (R04109, EC 1.2.1.70). Catalysed by glutamyl-tRNA reductase: Glaag_1721.
3. (S)-4-Amino-5-oxopentanoate => 5-Aminolevulinate. 5-Aminolevulinate <=> (S)-4-Amino-5-oxopentanoate (R02272, EC 5.4.3.8). Catalysed by glutamate-1-semialdehyde 2,1-aminomutase: Glaag_0572.
4. 5-Aminolevulinate => Porphobilinogen. 2 5-Aminolevulinate <=> Porphobilinogen + 2 H2O (R00036, EC 4.2.1.24). Catalysed by porphobilinogen synthase: Glaag_4098.
5. Porphobilinogen => Hydroxymethylbilane. 4 Porphobilinogen + H2O <=> Hydroxymethylbilane + 4 Ammonia (R00084, EC 2.5.1.61). Catalysed by hydroxymethylbilane synthase: Glaag_0433.
6. Hydroxymethylbilane => Uroporphyrinogen III. Hydroxymethylbilane <=> Uroporphyrinogen III + H2O (R03165, EC 4.2.1.75). Catalysed by uroporphyrinogen-III synthase: Glaag_0432.
7. Uroporphyrinogen III => Coproporphyrinogen III. Uroporphyrinogen III <=> Coproporphyrinogen III + 4 CO2 (R03197, EC 4.1.1.37). Catalysed by uroporphyrinogen decarboxylase: Glaag_0157.
8. Coproporphyrinogen III => Protoporphyrinogen IX. Coproporphyrinogen III + Oxygen <=> Protoporphyrinogen IX + 2 CO2 + 2 H2O (R03220, EC 1.3.3.3). Catalysed by coproporphyrinogen III oxidase: Glaag_0029. Alternatively: Coproporphyrinogen III + 2 S-Adenosyl-L-methionine <=> Protoporphyrinogen IX + 2 CO2 + 2 L-Methionine + 2 5'-Deoxyadenosine (R06895, EC 1.3.98.3). Catalysed by oxygen-independent coproporphyrinogen III oxidase: Glaag_3305.
9. Protoporphyrinogen IX => Protoporphyrin. Protoporphyrinogen IX + 3 Acceptor <=> Protoporphyrin + 3 Reduced acceptor (R12605, EC 1.3.99.-). Catalysed by protoporphyrinogen IX oxidase: Glaag_0623.
10. Protoporphyrin => Heme. Protoporphyrin + Fe2+ <=> Heme + 2 H+ (R00310, EC 4.98.1.1). Catalysed by protoporphyrin/coproporphyrin ferrochelatase: Glaag_0303.

Reaction sequence 2:
1. Cob(II)yrinate a,c diamide => Adenosyl cobyrinate a,c diamide. 2 ATP + 2 Cob(II)yrinate a,c diamide + [Reduced NADPH---hemoprotein reductase] <=> 2 Triphosphate + 2 Adenosyl cobyrinate a,c diamide + [Oxidized NADPH---hemoprotein reductase] (R12184, EC 2.5.1.17). Catalysed by cob(I)alamin adenosyltransferase: Glaag_3279.
2. Adenosyl cobyrinate a,c diamide => Adenosyl cobyrinate hexaamide. Adenosyl cobyrinate a,c diamide + 4 L-Glutamine + 4 ATP + 4 H2O <=> Adenosyl cobyrinate hexaamide + 4 L-Glutamate + 4 Orthophosphate + 4 ADP (R05225, EC 6.3.5.10). Catalysed by adenosylcobyric acid synthase: Glaag_3278.
3. Adenosyl cobyrinate hexaamide => Adenosyl cobinamide. ATP + Adenosyl cobyrinate hexaamide + (R)-1-Aminopropan-2-ol <=> ADP + Orthophosphate + Adenosyl cobinamide (R07302, EC 6.3.1.10). Catalysed by cobalamin biosynthesis protein CobC: Glaag_3283; adenosylcobinamide-phosphate synthase: Glaag_0594, Glaag_3282.
4. Adenosyl cobinamide => Adenosyl cobinamide phosphate. Adenosyl cobinamide + ATP <=> Adenosyl cobinamide phosphate + ADP (R05221, EC 2.7.1.156). Catalysed by adenosylcobinamide kinase / adenosylcobinamide-phosphate guanylyltransferase: Glaag_3276. Alternatively: Adenosyl cobinamide + GTP <=> Adenosyl cobinamide phosphate + GDP (R06558, EC 2.7.1.156). Catalysed by adenosylcobinamide kinase / adenosylcobinamide-phosphate guanylyltransferase: Glaag_3276.
Alternative to steps 3-4: Adenosyl cobyrinate hexaamide => Adenosyl cobinamide phosphate. Adenosyl cobyrinate hexaamide + D-1-Aminopropan-2-ol O-phosphate + ATP <=> Adenosyl cobinamide phosphate + ADP + Orthophosphate (R06529, EC 6.3.1.10). Catalysed by cobalamin biosynthesis protein CobC: Glaag_3283; adenosylcobinamide-phosphate synthase: Glaag_0594, Glaag_3282.
5. Adenosyl cobinamide phosphate => Adenosine-GDP-cobinamide. Adenosyl cobinamide phosphate + GTP <=> Adenosine-GDP-cobinamide + Diphosphate (R05222, EC 2.7.7.62). Catalysed by adenosylcobinamide kinase / adenosylcobinamide-phosphate guanylyltransferase: Glaag_3276.
6. New starting compound: Dimethylbenzimidazole => N1-(5-Phospho-alpha-D-ribosyl)-5,6-dimethylbenzimidazole. Nicotinate D-ribonucleotide + Dimethylbenzimidazole <=> Nicotinate + N1-(5-Phospho-alpha-D-ribosyl)-5,6-dimethylbenzimidazole + H+ (R04148, EC 2.4.2.21). Catalysed by nicotinate-nucleotide--dimethylbenzimidazole phosphoribosyltransferase: Glaag_3274.
7. N1-(5-Phospho-alpha-D-ribosyl)-5,6-dimethylbenzimidazole => alpha-Ribazole. N1-(5-Phospho-alpha-D-ribosyl)-5,6-dimethylbenzimidazole + H2O <=> alpha-Ribazole + Orthophosphate (R04594, EC 3.1.3.73). Catalysed by alpha-ribazole phosphatase: Glaag_3277.
8. Adenosine-GDP-cobinamide + alpha-Ribazole => Cobamide coenzyme. Cobamide coenzyme + GMP <=> Adenosine-GDP-cobinamide + alpha-Ribazole (R05223, EC 2.7.8.26). Catalysed by adenosylcobinamide-GDP ribazoletransferase: Glaag_3275.

Reaction sequence 3:
1. GTP => 2,5-Diamino-6-(5-phospho-D-ribosylamino)pyrimidin-4(3H)-one. GTP + 4 H2O <=> Formate + 2,5-Diamino-6-(5-phospho-D-ribosylamino)pyrimidin-4(3H)-one + 2 Orthophosphate (R00425, EC 3.5.4.25). Catalysed by GTP cyclohydrolase II: Glaag_0330; 3,4-dihydroxy 2-butanone 4-phosphate synthase / GTP cyclohydrolase II: Glaag_3087.
2. 2,5-Diamino-6-(5-phospho-D-ribosylamino)pyrimidin-4(3H)-one => 5-Amino-6-(5'-phosphoribosylamino)uracil. 2,5-Diamino-6-(5-phospho-D-ribosylamino)pyrimidin-4(3H)-one + H2O <=> 5-Amino-6-(5'-phosphoribosylamino)uracil + Ammonia (R03459, EC 3.5.4.26). Catalysed by diaminohydroxyphosphoribosylaminopyrimidine deaminase / 5-amino-6-(5-phosphoribosylamino)uracil reductase: Glaag_3089.
3. 5-Amino-6-(5'-phosphoribosylamino)uracil => 5-Amino-6-(5'-phospho-D-ribitylamino)uracil. 5-Amino-6-(5'-phospho-D-ribitylamino)uracil + NADP+ <=> 5-Amino-6-(5'-phosphoribosylamino)uracil + NADPH + H+ (R03458, EC 1.1.1.193). Catalysed by diaminohydroxyphosphoribosylaminopyrimidine deaminase / 5-amino-6-(5-phosphoribosylamino)uracil reductase: Glaag_3089.
4. 5-Amino-6-(5'-phospho-D-ribitylamino)uracil => 5-Amino-6-(1-D-ribitylamino)uracil. 5-Amino-6-(5'-phospho-D-ribitylamino)uracil + H2O <=> 5-Amino-6-(1-D-ribitylamino)uracil + Orthophosphate (R07280, EC 3.1.3.104). Catalysed by FMN hydrolase / 5-amino-6-(5-phospho-D-ribitylamino)uracil phosphatase: Glaag_0208.
5. New starting compound: D-Ribulose 5-phosphate => L-3,4-Dihydroxybutan-2-one 4-phosphate. D-Ribulose 5-phosphate <=> L-3,4-Dihydroxybutan-2-one 4-phosphate + Formate (R07281, EC 4.1.99.12). Catalysed by 3,4-dihydroxy 2-butanone 4-phosphate synthase / GTP cyclohydrolase II: Glaag_3087.
6. 5-Amino-6-(1-D-ribitylamino)uracil + L-3,4-Dihydroxybutan-2-one 4-phosphate => 6,7-Dimethyl-8-(D-ribityl)lumazine. 5-Amino-6-(1-D-ribitylamino)uracil + L-3,4-Dihydroxybutan-2-one 4-phosphate <=> 6,7-Dimethyl-8-(D-ribityl)lumazine + 2 H2O + Orthophosphate (R04457, EC 2.5.1.78). Catalysed by 6,7-dimethyl-8-ribityllumazine synthase: Glaag_3086.
7. 6,7-Dimethyl-8-(D-ribityl)lumazine => Riboflavin. 2 6,7-Dimethyl-8-(D-ribityl)lumazine <=> Riboflavin + 5-Amino-6-(1-D-ribitylamino)uracil (R00066, EC 2.5.1.9). Catalysed by riboflavin synthase: Glaag_3088.
8. Riboflavin => FMN. ATP + Riboflavin <=> ADP + FMN (R00549, EC 2.7.1.26). Catalysed by riboflavin kinase / FMN adenylyltransferase: Glaag_1153.
9. FMN => FAD. ATP + FMN <=> Diphosphate + FAD (R00161, EC 2.7.7.2). Catalysed by riboflavin kinase / FMN adenylyltransferase: Glaag_1153.

Reaction sequence 4 (genes listed for only part of it):
1. GTP => Formamidopyrimidine nucleoside triphosphate. GTP + H2O <=> Formamidopyrimidine nucleoside triphosphate (R00428, EC 3.5.4.16). Catalysed by GTP cyclohydrolase IA: Glaag_0403, Glaag_0625.
2. Formamidopyrimidine nucleoside triphosphate => 2,5-Diaminopyrimidine nucleoside triphosphate. Formamidopyrimidine nucleoside triphosphate + H2O <=> 2,5-Diaminopyrimidine nucleoside triphosphate + Formate (R05046, EC 3.5.4.16). Catalysed by GTP cyclohydrolase IA: Glaag_0403, Glaag_0625.
3. 2,5-Diaminopyrimidine nucleoside triphosphate <=> 2,5-Diamino-6-(5'-triphosphoryl-3',4'-trihydroxy-2'-oxopentyl)-amino-4-oxopyrimidine (R05048, EC 3.5.4.16). Catalysed by GTP cyclohydrolase IA: Glaag_0403, Glaag_0625.
4. 2,5-Diamino-6-(5'-triphosphoryl-3',4'-trihydroxy-2'-oxopentyl)-amino-4-oxopyrimidine => 7,8-Dihydroneopterin 3'-triphosphate. 7,8-Dihydroneopterin 3'-triphosphate + H2O <=> 2,5-Diamino-6-(5'-triphosphoryl-3',4'-trihydroxy-2'-oxopentyl)-amino-4-oxopyrimidine (R04639, EC 3.5.4.16). Catalysed by GTP cyclohydrolase IA: Glaag_0403, Glaag_0625.
5. 7,8-Dihydroneopterin 3'-triphosphate => Dihydroneopterin phosphate. 7,8-Dihydroneopterin 3'-triphosphate + H2O <=> Dihydroneopterin phosphate + Diphosphate (R04638, EC 3.6.1.67). Catalysed by dihydroneopterin triphosphate diphosphatase: Glaag_1379.
6. Dihydroneopterin phosphate => 7,8-Dihydroneopterin. Reaction R04621. No gene is listed for this step.
Alternative to steps 5-6: 7,8-Dihydroneopterin 3'-triphosphate => 7,8-Dihydroneopterin. 7,8-Dihydroneopterin 3'-triphosphate + 3 H2O <=> 7,8-Dihydroneopterin + 3 Orthophosphate (R04620, EC 3.1.3.1). Catalysed by alkaline phosphatase: Glaag_1874, Glaag_1875, Glaag_3188; alkaline phosphatase D: Glaag_0790.
7. 7,8-Dihydroneopterin => 6-(Hydroxymethyl)-7,8-dihydropterin. 7,8-Dihydroneopterin <=> Glycolaldehyde + 6-(Hydroxymethyl)-7,8-dihydropterin (R03504, EC 4.1.2.25). Catalysed by 7,8-dihydroneopterin aldolase/epimerase/oxygenase: Glaag_3364.
8. 6-(Hydroxymethyl)-7,8-dihydropterin => 6-Hydroxymethyl-7,8-dihydropterin diphosphate. ATP + 6-(Hydroxymethyl)-7,8-dihydropterin <=> AMP + 6-Hydroxymethyl-7,8-dihydropterin diphosphate (R03503, EC 2.7.6.3). Catalysed by 2-amino-4-hydroxy-6-hydroxymethyldihydropteridine diphosphokinase: Glaag_3363, Glaag_3923.
9. From the product of step 7: 6-(Hydroxymethyl)-7,8-dihydropterin => Dihydropteroate. 6-(Hydroxymethyl)-7,8-dihydropterin + 4-Aminobenzoate <=> Dihydropteroate + H2O (R03066, EC 2.5.1.15). Catalysed by dihydropteroate synthase: Glaag_2757.
10. From the product of step 8: 6-Hydroxymethyl-7,8-dihydropterin diphosphate => Dihydropteroate. 6-Hydroxymethyl-7,8-dihydropterin diphosphate + 4-Aminobenzoate <=> Diphosphate + Dihydropteroate (R03067, EC 2.5.1.15). Catalysed by dihydropteroate synthase: Glaag_2757.
11. Dihydropteroate => Dihydrofolate. ATP + Dihydropteroate + L-Glutamate <=> ADP + Orthophosphate + Dihydrofolate (R02237, EC 6.3.2.12, 6.3.2.17). Catalysed by dihydrofolate synthase / folylpolyglutamate synthase: Glaag_2723.
12. Dihydrofolate <=> Tetrahydrofolate. Tetrahydrofolate + NAD+ <=> Dihydrofolate + NADH + H+ (R00936, EC 1.5.1.3). Catalysed by dihydrofolate reductase: Glaag_3737. Alternatively: Tetrahydrofolate + NADP+ <=> Dihydrofolate + NADPH + H+ (R00939, EC 1.5.1.3). Catalysed by dihydrofolate reductase: Glaag_3737.

Reaction sequence 5:
1. L-Glutamyl-tRNA(Glu) => (S)-4-Amino-5-oxopentanoate. Reaction R04109 (Glaag_1721), as in step 2 of reaction sequence 1.
2. (S)-4-Amino-5-oxopentanoate => 5-Aminolevulinate. Reaction R02272 (Glaag_0572), as in step 3 of reaction sequence 1.
3. 5-Aminolevulinate => Porphobilinogen. Reaction R00036 (Glaag_4098), as in step 4 of reaction sequence 1.
4. Porphobilinogen => Hydroxymethylbilane. Reaction R00084 (Glaag_0433), as in step 5 of reaction sequence 1.
5. Hydroxymethylbilane => Uroporphyrinogen III. Reaction R03165 (Glaag_0432), as in step 6 of reaction sequence 1.
6. Uroporphyrinogen III => Precorrin 2. 2 S-Adenosyl-L-methionine + Uroporphyrinogen III <=> 2 S-Adenosyl-L-homocysteine + Precorrin 2 (R03194, EC 2.1.1.107). Catalysed by uroporphyrin-III C-methyltransferase / precorrin-2 dehydrogenase / sirohydrochlorin ferrochelatase: Glaag_0491; uroporphyrin-III C-methyltransferase: Glaag_1919; uroporphyrin-III C-methyltransferase: Glaag_0431.
7. Precorrin 2 => Sirohydrochlorin. Precorrin 2 + NAD+ <=> Sirohydrochlorin + NADH + H+ (R03947, EC 1.3.1.76). Catalysed by uroporphyrin-III C-methyltransferase / precorrin-2 dehydrogenase / sirohydrochlorin ferrochelatase: Glaag_0491.
8. Sirohydrochlorin => Siroheme. Siroheme + 2 H+ <=> Fe2+ + Sirohydrochlorin (R02864, EC 4.99.1.4). Catalysed by uroporphyrin-III C-methyltransferase / precorrin-2 dehydrogenase / sirohydrochlorin ferrochelatase: Glaag_0491.

Reaction sequence 6:
1. D-Erythrose 4-phosphate <=> 4-Phospho-D-erythronate. D-Erythrose 4-phosphate + NAD+ + H2O <=> 4-Phospho-D-erythronate + NADH + H+ (R01825, EC 1.2.1.72). Catalysed by D-erythrose 4-phosphate dehydrogenase: Glaag_1022.
2. 4-Phospho-D-erythronate <=> 2-Oxo-3-hydroxy-4-phosphobutanoate. 4-Phospho-D-erythronate + NAD+ <=> 2-Oxo-3-hydroxy-4-phosphobutanoate + NADH + H+ (R04210, EC 1.1.1.290). Catalysed by erythronate-4-phosphate dehydrogenase: Glaag_0986.
3. 2-Oxo-3-hydroxy-4-phosphobutanoate <=> O-Phospho-4-hydroxy-L-threonine. O-Phospho-4-hydroxy-L-threonine + 2-Oxoglutarate <=> 2-Oxo-3-hydroxy-4-phosphobutanoate + L-Glutamate (R05085, EC 2.6.1.52). Catalysed by phosphoserine aminotransferase: Glaag_2520.
4. O-Phospho-4-hydroxy-L-threonine => 2-Amino-3-oxo-4-phosphonooxybutyrate. O-Phospho-4-hydroxy-L-threonine + NAD+ <=> 2-Amino-3-oxo-4-phosphonooxybutyrate + NADH + H+ (R05681, EC 1.1.1.262). Catalysed by 4-hydroxythreonine-4-phosphate dehydrogenase: Glaag_0933.
5. 2-Amino-3-oxo-4-phosphonooxybutyrate => 3-Amino-2-oxopropyl phosphate. 2-Amino-3-oxo-4-phosphonooxybutyrate <=> 3-Amino-2-oxopropyl phosphate + CO2 (R07406, EC 1.1.1.262). Catalysed by 4-hydroxythreonine-4-phosphate dehydrogenase: Glaag_0933.
6. 3-Amino-2-oxopropyl phosphate => Pyridoxine phosphate. 3-Amino-2-oxopropyl phosphate + 1-Deoxy-D-xylulose 5-phosphate <=> Pyridoxine phosphate + Orthophosphate + 2 H2O (R05838, EC 2.6.99.2). Catalysed by pyridoxine 5-phosphate synthase: Glaag_3700.
7. Pyridoxine phosphate => Pyridoxal phosphate. Pyridoxine phosphate + Oxygen <=> Hydrogen peroxide + Pyridoxal phosphate (R00278, EC 1.4.3.5). Catalysed by pyridoxamine 5'-phosphate oxidase: Glaag_0235, Glaag_1185.

Reaction sequence 7:
1. UMP <=> UDP. ATP + UMP <=> ADP + UDP (R00158, EC 2.7.4.22). Catalysed by uridylate kinase: Glaag_3152.
2. UDP <=> UTP. ATP + UDP <=> ADP + UTP (R00156, EC 2.7.4.6). Catalysed by nucleoside-diphosphate kinase: Glaag_1202.
3. UTP => CTP. ATP + UTP + Ammonia <=> ADP + Orthophosphate + CTP (R00571, EC 6.3.4.2). Catalysed by CTP synthase: Glaag_1088. Alternatively: ATP + UTP + L-Glutamine + H2O <=> ADP + Orthophosphate + CTP + L-Glutamate (R00573, EC 6.3.4.2). Catalysed by CTP synthase: Glaag_1088.
4. CTP <=> CDP. ATP + CDP <=> ADP + CTP (R00570, EC 2.7.4.6). Catalysed by nucleoside-diphosphate kinase: Glaag_1202.

Reaction sequence 8:
1. L-Aspartate => Iminoaspartate. L-Aspartate + Oxygen <=> Iminoaspartate + Hydrogen peroxide (R00481, EC 1.4.3.16). Catalysed by L-aspartate oxidase: Glaag_1176.
2. Iminoaspartate => Quinolinate. Quinolinate + 2 H2O + Orthophosphate <=> Iminoaspartate + Glycerone phosphate (R04292, EC 2.5.1.72). Catalysed by quinolinate synthase: Glaag_0806.
3. Quinolinate => Nicotinate D-ribonucleotide. Nicotinate D-ribonucleotide + Diphosphate + CO2 <=> Quinolinate + 5-Phospho-alpha-D-ribose 1-diphosphate (R03348, EC 2.4.2.19). Catalysed by nicotinate-nucleotide pyrophosphorylase (carboxylating): Glaag_1005.
4. Nicotinate D-ribonucleotide => Deamino-NAD+. ATP + Nicotinate D-ribonucleotide <=> Diphosphate + Deamino-NAD+ (R03005, EC 2.7.7.18). Catalysed by nicotinate-nucleotide adenylyltransferase: Glaag_2767.
5. Deamino-NAD+ => NAD+. ATP + Deamino-NAD+ + Ammonia <=> AMP + Diphosphate + NAD+ (R00189, EC 6.3.1.5). Catalysed by NAD+ synthase: Glaag_1169.

Reaction sequence 9:
1. Pantothenate => D-4'-Phosphopantothenate. ATP + Pantothenate <=> ADP + D-4'-Phosphopantothenate (R03018, EC 2.7.1.33). Catalysed by type III pantothenate kinase: Glaag_0293.
2. D-4'-Phosphopantothenate => (R)-4'-Phosphopantothenoyl-L-cysteine. CTP + D-4'-Phosphopantothenate + L-Cysteine <=> CMP + Diphosphate + (R)-4'-Phosphopantothenoyl-L-cysteine (R04231, EC 6.3.2.5). Catalysed by phosphopantothenoylcysteine decarboxylase / phosphopantothenate---cysteine ligase: Glaag_0050.
3. (R)-4'-Phosphopantothenoyl-L-cysteine => Pantetheine 4'-phosphate. (R)-4'-Phosphopantothenoyl-L-cysteine <=> Pantetheine 4'-phosphate + CO2 (R03269, EC 4.1.1.36). Catalysed by phosphopantothenoylcysteine decarboxylase / phosphopantothenate---cysteine ligase: Glaag_0050.
4. Pantetheine 4'-phosphate => Dephospho-CoA. ATP + Pantetheine 4'-phosphate <=> Diphosphate + Dephospho-CoA (R03035, EC 2.7.7.3). Catalysed by pantetheine-phosphate adenylyltransferase: Glaag_0058.
5. Dephospho-CoA => CoA. ATP + Dephospho-CoA <=> ADP + CoA (R00130, EC 2.7.1.24). Catalysed by dephospho-CoA kinase: Glaag_1009.

Reaction sequence 10:
1. Pimeloyl-[acyl-carrier protein] => 8-Amino-7-oxononanoate. Pimeloyl-[acyl-carrier protein] + L-Alanine <=> 8-Amino-7-oxononanoate + Acyl-carrier protein + CO2 (R10124, EC 2.3.1.47). Catalysed by 8-amino-7-oxononanoate synthase: Glaag_1729.
2. New starting compound: Pimeloyl-CoA => 8-Amino-7-oxononanoate. Pimeloyl-CoA + L-Alanine <=> 8-Amino-7-oxononanoate + CoA + CO2 (R03210, EC 2.3.1.47). Catalysed by 8-amino-7-oxononanoate synthase: Glaag_1729.
3. 8-Amino-7-oxononanoate => 7,8-Diaminononanoate. S-Adenosyl-L-methionine + 8-Amino-7-oxononanoate <=> S-Adenosyl-4-methylthio-2-oxobutanoate + 7,8-Diaminononanoate (R03231, EC 2.6.1.62). Catalysed by adenosylmethionine---8-amino-7-oxononanoate aminotransferase: Glaag_1727.
4. 7,8-Diaminononanoate => Dethiobiotin. ATP + 7,8-Diaminononanoate + CO2 <=> ADP + Orthophosphate + Dethiobiotin (R03182, EC 6.3.3.3). Catalysed by dethiobiotin synthetase: Glaag_1731.
5. Dethiobiotin => Biotin. Dethiobiotin + Sulfur donor + 2 S-Adenosyl-L-methionine + 2 e- + 2 H+ <=> Biotin + 2 L-Methionine + 2 5'-Deoxyadenosine (R01078, EC 2.8.1.6). Catalysed by biotin synthase: Glaag_1728.

Reaction sequence 11:
1. GTP => (8S)-3',8-Cyclo-7,8-dihydroguanosine 5'-triphosphate. GTP + S-Adenosyl-L-methionine + Reduced acceptor <=> (8S)-3',8-Cyclo-7,8-dihydroguanosine 5'-triphosphate + 5'-Deoxyadenosine + L-Methionine + Acceptor (R09394, EC 4.1.99.22). Catalysed by GTP 3',8-cyclase: Glaag_2106.
2. (8S)-3',8-Cyclo-7,8-dihydroguanosine 5'-triphosphate => Precursor Z. (8S)-3',8-Cyclo-7,8-dihydroguanosine 5'-triphosphate + H2O <=> Precursor Z + Diphosphate (R11372, EC 4.6.1.17). Catalysed by cyclic pyranopterin monophosphate synthase: Glaag_2109.
3. Precursor Z => Molybdopterin. Precursor Z + 2 Thiocarboxy-[sulfur-carrier protein] <=> Molybdopterin + 2 Sulfur-carrier protein (R09395, EC 2.8.1.12). Catalysed by molybdopterin synthase catalytic subunit: Glaag_2111.
4. Molybdopterin => Adenylated molybdopterin. ATP + Molybdopterin <=> Diphosphate + Adenylated molybdopterin (R09726, EC 2.7.7.75). Catalysed by molybdopterin adenylyltransferase: Glaag_2108.
5. Adenylated molybdopterin => Molybdoenzyme molybdenum cofactor. Adenylated molybdopterin + Molybdate <=> Molybdoenzyme molybdenum cofactor + AMP + H2O (R09735, EC 2.10.1.1). Catalysed by molybdopterin molybdotransferase: Glaag_1913.

Reaction sequence 12:
1. IMP => N6-(1,2-Dicarboxyethyl)-AMP. GTP + IMP + L-Aspartate <=> GDP + Orthophosphate + N6-(1,2-Dicarboxyethyl)-AMP (R01135, EC 6.3.4.4). Catalysed by adenylosuccinate synthase: Glaag_0127.
2. N6-(1,2-Dicarboxyethyl)-AMP => AMP. N6-(1,2-Dicarboxyethyl)-AMP <=> Fumarate + AMP (R01083, EC 4.3.2.2). Catalysed by adenylosuccinate lyase: Glaag_1985.
3. AMP => ADP. ATP + AMP <=> 2 ADP (R00127, EC 2.7.4.3). Catalysed by adenylate kinase: Glaag_1430.
4. ADP => ATP. ATP + NDP <=> ADP + Nucleoside triphosphate (R00331, EC 2.7.4.6). Catalysed by nucleoside-diphosphate kinase: Glaag_1202.

Reaction sequence 13:
1. Octanoyl-[acp] => [Lipoyl-carrier protein E2]-N6-octanoyl-L-lysine. Octanoyl-[acp] + Lipoyl-carrier protein E2 <=> [Lipoyl-carrier protein E2]-N6-octanoyl-L-lysine + Acyl-carrier protein (R12427, EC 2.3.1.181). Catalysed by lipoyl(octanoyl) transferase: Glaag_2776.

This pathway is Biosynthesis of cofactors - Glaciecola sp. 4H-3-7+YE-5.
KEGG pathway gag01240
Class: Pathway map
